pair2_40-160REF (csiro/PLUM), a genome-scale metabolic model of Pseudomonas aeruginosa PAO1: subsystems with one or two reactions
The model file names no subsystems; reactions are grouped by the subsystem or pathway that their identifiers have in BiGG, VMH, KEGG or MetaCyc, so a group may be only a fragment of its pathway.

Lipopolysaccharide Biosynthesis / Recycling
- ATP + D-Glycero-D-manno-heptose 7-phosphate => ADP + D-Glycero-D-manno-heptose 1,7-bisphosphate + H+ in the cytosol. D-glycero-D-manno-heptose 7-phosphate kinase, encoded by rfaE.
- Uridine 5''-diphospho-{beta}-4-deoxy-4-formamido-L-arabinose + Undecaprenyl phosphate => Undecaprenyl phosphate-4-amino-4-formyl-L-arabinose + UDP in the cytosol. Undecaprenyl phosphate-L-Ara4FN transferase, no gene assigned.

Amino acids and related molecules
- (R)-2,3-Dihydroxy-3-methylpentanoate => (R)-2-Oxo-3-methylpentanoate + H2O in the cytosol. dihydroxy-acid dehydratase (2,3-dihydroxy-3-methylpentanoate), encoded by ilvD.

Transport
- Sulfate [extracellular space] + ATP [cytosol] + H2O [cytosol] => Sulfate [cytosol] + ADP [cytosol] + H+ [cytosol] + Phosphate [cytosol]. sulfate transport via ABC system (EC 3.6.3.25), encoded by cysA and cysP and cysT and cysW and sbp.

Cysteine Metabolism
- ADP + H+ + Sulfate => Adenosine 5'-phosphosulfate + Phosphate in the cytosol. Sulfate adenylyltransferase  ADP (EC 2.7.7.5), no gene assigned.
- Adenosine 5'-phosphosulfate + ATP => 3'-Phosphoadenylyl sulfate + ADP + H+ in the cytosol. adenylyl-sulfate kinase (EC 2.7.1.25), encoded by cysC.

Tyrosine, Tryptophan, and Phenylalanine Metabolism
- 1-(2-Carboxyphenylamino)-1-deoxy-D-ribulose 5-phosphate + H+ => C'-(3-Indolyl)-glycerol 3-phosphate + CO2 + H2O in the cytosol. indole-3-glycerol-phosphate synthase (EC 4.1.1.48), encoded by trpC.

Folate Metabolism
- 5,10-Methylenetetrahydrofolate + NADP+ <=> 5,10-Methenyltetrahydrofolate + NADPH in the cytosol. methylenetetrahydrofolate dehydrogenase (NADP) (EC 1.5.1.5), encoded by folD.

Anaplerotic Reactions
- H2O + Diphosphate => H+ + 2 Phosphate in the cytosol. inorganic diphosphatase (EC 3.6.1.1), encoded by ppa.

Histidine metabolism
- 5-Phospho-alpha-D-ribose 1-diphosphate + ATP => 1-(5-Phosphoribosyl)-ATP + Diphosphate in the cytosol. ATP phosphoribosyltransferase (EC 2.4.2.17), encoded by hisG.

Alanine and Aspartate Metabolism
- L-Aspartate + ATP + L-Glutamine + H2O => AMP + L-Asparagine + L-Glutamate + H+ + Diphosphate in the cytosol. asparagine synthase (glutamine-hydrolysing) (EC 6.3.5.4), encoded by phzH or PA3459 or PA2084.

Tyrosine metabolism
- S-Adenosyl-L-methionine + Tyramine => N-methyltyraminium + S-Adenosyl-L-homocysteine + H+ in the cytosol. RE2124 (EC 2.1.1.27), no gene assigned.

Ubiquinone and other terpenoid-quinone biosynthesis
- All-trans-Heptaprenyl diphosphate + Isopentenyl diphosphate => All-trans-Octaprenyl diphosphate + Diphosphate in the cytosol. R05611, no gene assigned.

Cofactor biosynthesis: Thiamine (B1)
- 2-Methyl-4-amino-5-hydroxymethylpyrimidine diphosphate + 4-Methyl-5-[2-(phosphonooxy)ethyl]-1,3-thiazole-2-carboxylate + 2 H+ => Thiamin monophosphate + CO2 + Diphosphate in the cytosol. Thiamine-phosphate diphoshorylase, no gene assigned.

Glycerolipid metabolism
- 1,2-Diacyl-sn-glycerol (1-octadecanoyl,2-(9Z)-octadecenoyl, 18:0/18:1(9Z)) + 1-(9Z)-octadecenoyl,2-hexadecanoyl-sn-glycerol 3-phosphate => 1-octadec-9-enoyl-sn-glycerol 3-phosphate + Triacylglycerol (18:0/18:1(9Z)/16:0) in the cytosol. Phospholipid: diacylglycerol acyltransferase (16:0), no gene assigned.
- 1,2-Diacyl-sn-glycerol (1,2-di-(11Z)-octadecenoyl, 18:1(11Z)/18:1(11Z)) + 1-hexadecanoyl,2-(11Z)-octadecenoyl-sn-glycerol 3-phosphate => 1-hexadecanoyl-sn-glycerol 3-phosphate + Triacylglycerol (18:1(11Z)/18:1(11Z)/18:1(11Z)) in the cytosol. Phospholipid: diacylglycerol acyltransferase (18:1(11Z)), no gene assigned.

Porphyrin and chlorophyll metabolism
- Magnesium + Protoporphyrin + ATP + H2O => Magnesium protoporphyrin + ADP + 3 H+ + Phosphate in the cytosol. Mg-protoporphyrin IX magnesium-lyase (EC 6.6.1.1), no gene assigned.

Expanded Phospholipid metabolism
- CDPcholine C14H25N4O11P2 + Diacylglycerol (homo sapiens, C16:0, C18:2) => Phosphatidylcholine (homo sapiens, C16:0, C18:2) + CMP + H+ in the cytosol. Choline phosphotransferase (C16:0, C18:2), no gene assigned.

Carbohydrate Metabolism
- N-Acetyl-D-mannosamine + ATP => N-Acetyl-D-mannosamine 6-phosphate + ADP in the cytosol. N-acetyl-D-mannosamine kinase, no gene assigned.
- Undecaprenol + ATP => Undecaprenyl phosphate + ADP + H+ in the cytosol. Undecaprenol kinase (reversible), no gene assigned.

Lipid Metabolism
- 8-methyl-trans-dec-2-enoyl-ACP + H+ + NADPH => 8-methyl-decanoyl-ACP + NADP+ in the cytosol. 8-methyl-trans-dec-2-enoyl-ACP NAD oxidoreductase A-specific, no gene assigned.

Nucleotide Metabolism
- Cytidine + DCTP C9H12N3O13P3 => DCDP C9H12N3O10P2 + CMP in the cytosol. DCTP cytidine 5'-phosphotransferase, no gene assigned.

Alternate Carbon and Nitrogen source, Dipeptide Metabolism
- L histidinylhistidine + H2O => 2 L-Histidine in the cytosol. Aminopeptidase  His His, no gene assigned.

EICOSANOID METABOLISM
- 5-hydroperoxy-EPA => Leukotriene A5 + H2O in the cytosol. RE3486, no gene assigned.
- Arachidonic acid + O2 => 12-Hydroperoxyeicosa-5,8,10,14-tetraenoate in the cytosol. Arachidonate 12-lipoxygenase, no gene assigned.

TCA cycle
- 2-Oxoglutarate + FAD + H2O => FADH2 + Succinate + CO2 in the cytosol. AKO, no gene assigned.

Pyruvate metabolism
- Acetyl-adenylate + CoA => Acetyl-CoA + AMP in the cytosol. AADa, no gene assigned.
- Acetyl-CoA + 2 H+ + 2 NADH => Ethanol + CoA + 2 NAD+ in the cytosol. Acetaldehyde dehydrogenase, no gene assigned.

Triacylglycerol Synthesis
- Diacylglycerol (homo sapiens) + H2O => Rtotal c + Monoacylglycerol 2 (homo sapiens) + H+ in the cytosol. Lipase, no gene assigned.
- Rtotalcoa c + Glycerol 3-phosphate => Lysophosphatidic acid + CoA in the cytosol. Glycerol-3-phosphate acyltransferase, no gene assigned.

Glyoxylate and dicarboxylate metabolism
- Glycolate C2H3O3 + H+ => Acetate + CO2 + H2O + Succinate in the cytosol. GLYFEM, no gene assigned.

Lipids
- Fatty acid (Iso-C17:0) + ATP + CoA => Iso C170 CoA C38H64N7O17P3S1 + AMP + Diphosphate in the cytosol. Fatty acid  CoA ligase  Iso C170, no gene assigned.

Galactoglycerolipid metabolism
- 1,2-Diacyl-3-O-galactosyl-sn-glycerol(20:5(5Z,8Z,11Z,14Z,17Z)/16:1(9Z)) + H2O => 1,2-Diacyl-sn-glycerol(20:5(5Z,8Z,11Z,14Z,17Z)/16:1(9Z)) + D-Galactose in the cytosol. Monogalactosyl-diacylglycerol galactohydrolase (20:5(5Z,8Z,11Z,14Z,17Z)/16:1(9Z)), no gene assigned.

Central Metabolism
- 3-Hydroxypropanal + H+ + NADH => 1,3-Propanediol + NAD+ in the cytosol. 1,3-propanediol dehydrogenase (EC 1.1.1.202), no gene assigned.

Methionine Metabolism
- H2O + L-Methionine => 2-Oxobutanoate + Methanethiol CH4S + Ammonium in the cytosol. Methionine g lyase (EC 4.4.1.11), no gene assigned.
- 4,5-dihydroxy-2,3-pentanedione => 4-hydroxy-5-methyl-3(2H)-furanone + H2O in the cytosol. 4,5-dihydroxy-2,3-pentanedione cyclization (spontaneous), no gene assigned.

Amino Acid Metabolism
- L-Threonine O-3-phosphate + H2O => Phosphate + L-Threonine in the cytosol. Phospho-threonine phosphatase, no gene assigned.

Glutamate metabolism
- L-Glutamyl-tRNA(Gln) + ATP + L-Glutamine + H2O => L-Glutaminyl-tRNA(Gln) + ADP + L-Glutamate + H+ + Phosphate in the cytosol. Glutamyl-tRNA(Gln) amidotransferase (EC 6.3.5.7), no gene assigned.
- ATP + L-Glutamate + Ammonium => ADP + L-Glutamine + H+ + Phosphate in the cytosol. Glutamine synthetase (EC 6.3.1.2), no gene assigned.

Selenoamino acid metabolism
- Selenocystathionine + H2O => Selenohomocysteine + H+ + Ammonium + Pyruvate in the cytosol. Selenocystathionine L-homocysteine-lyase (deaminating), cytosol (EC 4.4.1.8), no gene assigned.

Sterol Metabolism
- 4 4 dimethylcholesta 8 14 24 trienol C29H46O + H+ + NADPH => 4 4 dimethylzymosterol C29H48O + NADP+ in the cytosol. C 14 sterol reductase, no gene assigned.

Cofactor and Prosthetic Group Metabolism
- Malonyl-[acyl-carrier protein] + Malonyl-ACP methyl ester + H+ => Acyl carrier protein + 3-Ketoglutaryl-ACP methyl ester + CO2 in the cytosol. Malonyl-ACP methyl ester C-acyltransferase decarboxylating, no gene assigned.
- Peptide-L-methionine + Oxidized thioredoxin + H2O => Peptide-L-methionine R-S-oxide + Reduced thioredoxin in the cytosol. Peptide-methionine thioredoxin-disulfide S-oxidoreductase, no gene assigned.

Biomass and maintenance functions
- 0.05 5-Methyltetrahydrofolate + 6e-06 Biotin + 0.027907 Cardiolipin (Hpylori) + 0.0247 DATP C10H12N5O12P3 + 0.0254 DGTP C10H12N5O13P3 + 0.276 L-Isoleucine + 0.428 L-Leucine + 0.0084 Lipopolysacharide Hp specific + 6e-06 Menaquinone 6 + 0.074894 Phosphatidylethanolamine Hp specific + 0.0276 Peptidoglycan subunit of Escherichia coli + 0.016354 Phosphatidylglycerol Hp specific + 0.176 L-Phenylalanine + 6e-06 Protoheme C34H30FeN4O4 + 0.21 L-Proline + 0.003374 Phosphatidylserine Hp specific + 0.035 Putrescine + 0.007 Spermidine + 3e-06 Succinyl-CoA + 6e-06 Thiamin + 0.054 L-Tryptophan + 0.131 L-Tyrosine + 0.402 L-Valine + 5e-05 Acetyl-CoA + 0.488 L-Alanine + 0.001 AMP + 0.281 L-Arginine + 0.229 L-Asparagine + 0.229 L-Aspartate + 45.7318 ATP + 6e-06 CoA + 0.126 CTP + 0.087 L-Cysteine + 0.0254 DCTP C9H12N3O13P3 + 0.0247 DTTP C10H13N2O14P3 + 1e-05 FAD + 0.25 L-Glutamine + 0.25 L-Glutamate + 0.582 Glycine + 0.203 GTP + 45.5608 H2O + 0.09 L-Histidine + 0.326 L-Lysine + 0.146 L-Methionine + 0.00215 NAD+ + 5e-05 NADH + 0.00013 NADP+ + 0.0004 NADPH + 0.205 L-Serine + 0.241 L-Threonine + 0.003 UDPglucose + 0.136 UTP => 45.5608 ADP + 45.5608 H+ + 45.5628 Phosphate + 0.7302 Diphosphate in the cytosol. BiomassHP published, no gene assigned.

Fatty acid synthesis
- Isobutyryl-CoA + 16 H+ + 6 Malonyl-CoA + 11 NADPH => Fatty acid (Iso-C16:1) + 6 CO2 + 7 CoA + 5 H2O + 11 NADP+ in the cytosol. B-ketoacyl synthetase (Iso-C16:1) (EC 2.3.1.41), no gene assigned.

Folate biosynthesis
- 2 Amino 4 hydroxy 6 hydroxymethyl 7 8 dihydropteridine C7H9N5O2 + ATP => 2 Amino 4 hydroxy 6 hydroxymethyl 7 8 dihydropteridine diphosphate C7H8N5O8P2 + AMP in the cytosol. ATP:2-amino-4-hydroxy-6-hydroxymethyl-7,8-dihydropteridine 6'-pyrophosphotransferase, no gene assigned.

N-Glycan biosynthesis
- 0.1 Dolichol, human liver homolog + CTP => CDP C9H12N3O11P2 + 0.1 Dolichol phosphate, human liver homolog + H+ in the cytosol. Dolichol kinase, human (liver), no gene assigned.

Lipid & Cell Wall Metabolism
- 0.35 Fatty acid (Anteiso-C17:0) + 0.186 Fatty Acid (Anteiso-C19:0) + 0.013 Fatty acid (Iso-C14:0) + 0.063 Fatty Acid (C20:0) + 0.169 Fatty acid (Iso-C15:0) + 0.792 Fatty acid (Anteiso-C15:0) + 0.033 Fatty acid (iso-C16:0) + 0.024 Hexadecanoate (n-C16:0) + 0.116 Octadecanoate (n-C18:0) + 0.004 Tetradecanoate (n-C14:0) + 0.15 Fatty acid (Iso-C17:0) + Glycerol 3-phosphate => 0.02 Phosphatidate (Saureus) in the cytosol. Phosphatidic acid synthase (Saureus), no gene assigned.

Expanded DAG metabolism
- Pa hs 20 4 20 4 + ADP + H+ => Dag hs 20 4 20 4 + ATP in the cytosol. DAGK hs 20 4 20 4, no gene assigned.
- Diacylglycerol (homo sapiens, C18:1, C18:1) + H2O => Monoacylglycerol 2(homo sapiens C18:1) cytosol + H+ + Octadecenoate (n-C18:1) in the cytosol. LPS2 18 1 18 1, no gene assigned.

Energy Metabolism
- Ferredoxin (reduced form 4:2) + 3 H+ + NADH => Ferredoxin (oxidized form 4:2) + 2 Hydrogen + NAD+ in the cytosol. Ferredoxin NADH linked hydrogenase, no gene assigned.

Lipopolysaccharide biosynthesis
- GDP-(2S,3S,6R)-3-hydroxy-5-imino-6-methyloxane + H2O => GDP-4-dehydro-3,6-dideoxy-alpha-D-mannose + Ammonium in the cytosol. Spontaneous conversion, no gene assigned.
- DTDP-L-rhamnose + Cytoplasmic O antigen group O:8 partial repeat unit (2) on undecaprenyl diphosphate carrier => Cytoplasmic O antigen group O:8 partial repeat unit (3) on undecaprenyl diphosphate carrier + DTDP C10H13N2O11P2 in the cytosol. Rhamnosyltransferase man(b1-2)rmn, no gene assigned.

R Group Synthesis
- Rtotalcoa c + H2O => Rtotal c + CoA + H+ in the cytosol. R group coenzyme a ligase, no gene assigned.

Glycolysis / Gluconeogenesis
- D-Fructose 1,6-bisphosphate + H2O => D-Fructose 6-phosphate + Phosphate in the cytosol. Fructose-bisphosphatase (EC 3.1.3.11), no gene assigned.

Bile acid synthesis
- Ursodeoxycholate + ATP + CoA => Ursodeoxycholyl Coenzyme A + AMP + Diphosphate in the cytosol. Formation of Ursodeoxycholyl Coa, no gene assigned.

Phospholipid Metabolism
- 1D myo Inositol 1 3 4 5 6 pentakisphosphate C6H7O21P5 + ATP => Diphosphoinositol tetrakisphosphate C6H7O24P6 + ADP in the cytosol. Diphosphoinositol 1 3 4 6 tetrakisphosphate synthase, no gene assigned.

Fructose and mannose metabolism
- D-Fructose 1-phosphate => Dihydroxyacetone phosphate + D-Glyceraldehyde in the cytosol. D Fructose 1 phosphate D glyceraldehyde 3 phosphate lyase (EC 4.1.2.13), no gene assigned.

Pyrimidine metabolism
- DATP C10H12N5O12P3 + Uridine => DADP C10H12N5O9P2 + UMP C9H11N2O9P + H+ in the cytosol. DATP:uridine 5'-phosphotransferase (EC 2.7.1.48), no gene assigned.

Vitamins and Cofactor Biosynthesis
- Cyclic de-hypoxanthine futalosine => 1,4-Dihydroxy-2-naphthoate + D-Glyceraldehyde in the cytosol. 1,4-dihydroxy-6-naphthoate synthase, no gene assigned.